AGORA2 Streptococcus mitis SK564: Tryptophan metabolism
Organism: Streptococcus mitis SK564
14 reactions and 16 genes.

reaction | equation | compartment | EC | gene rule | PMID
5HLTDL: 5-Hydroxy-L-Tryptophan Decarboxy-Lyase | 5-hydroxy-L-tryptophan + H+ => CO2 + Serotonin | cytosol | 4.1.1.28 | WP_000058176.1 or SMSK564_RS05195 | -
5HXKYNDCL: 5-Hydroxykynurenamine Decarboxy-Lyase | 5-hydroxykynurenine + H+ => 5-Hydroxykynurenamine + CO2 | cytosol | 4.1.1.28 | SMSK564_RS05195 or WP_000058176.1 | -
ACACT1r: Acetyl Coenzyme A C-Acetyltransferase | 2 Acetyl-CoA <=> Acetoacetyl-CoA + CoA | cytosol | 2.3.1.9 | - | -
ANS: anthranilate synthase | chorismate + L-glutamine => anthranilate + L-glutamate + H+ + Pyruvate | cytosol | 4.1.3.27 | 585203.3.1006_2.peg or 585203.3.1007_1.peg | -
ANPRT: anthranilate phosphoribosyltransferase | anthranilate + 5-Phospho-alpha-D-ribose 1-diphosphate => Diphosphate + N-(5-Phospho-D-ribosyl)anthranilate | cytosol | 2.4.2.18 | 585203.3.1005_5.peg | -
PRAI: phosphoribosylanthranilate isomerase | N-(5-Phospho-D-ribosyl)anthranilate <=> 1-(2-Carboxyphenylamino)-1-deoxy-D-ribulose 5-phosphate | cytosol | 5.3.1.24 | 585203.3.1003_6.peg | -
IGPS: indole-3-glycerol-phosphate synthase | 1-(2-Carboxyphenylamino)-1-deoxy-D-ribulose 5-phosphate + H+ => C-(3-Indolyl)-glycerol 3-phosphate + CO2 + H2O | cytosol | 4.1.1.48 | 585203.3.1004_9.peg | -
TRPS1: tryptophan synthase (indoleglycerol phosphate) | C-(3-Indolyl)-glycerol 3-phosphate + L-serine => Glyceraldehyde 3-phosphate + H2O + L-tryptophan | cytosol | 4.2.1.20 | 585203.3.1001_10.peg or 585203.3.1002_11.peg or 585203.3.1008_11.peg | -
TRPS3r: (1S,2R)-1-C-(indol-3-yl)glycerol 3-phosphate | C-(3-Indolyl)-glycerol 3-phosphate <=> Glyceraldehyde 3-phosphate + Indole | cytosol | 4.2.1.20 | SMSK564_RS0102430 and SMSK564_RS07780 | -
TRPS2: tryptophan synthase (indole) | Indole + L-serine => H2O + L-tryptophan | cytosol | 4.2.1.122, 4.2.1.20 | SMSK564_RS07780 and SMSK564_RS0102430 | -
LTDCL: L-Tryptophan Decarboxy-Lyase | H+ + L-tryptophan => CO2 + Tryptamine | cytosol | 4.1.1.28 | SMSK564_RS05195 or WP_000058176.1 | -
ANS2: anthranilate synthase 2 | chorismate + Ammonium => anthranilate + H2O + H+ + Pyruvate | cytosol | 4.1.3.27 | SMSK564_RS07795 and SMSK564_RS0102440 | -
FEDHPNTOR: 5-(2-Formylethyl)-4,6-dihydroxypicolinate: NADP+ Oxidoreductase | 5-(beta-Formylethyl)-4,6-dihydroxypicolinate + H2O + NADP+ <=> 5-(beta-Carboxyethyl)-4,6-dihydroxypicolinate + 2 H+ + NADPH | cytosol | - | SMSK564_RS06560 or WP_000542462.1 | -
FEDHPOR: 5-(2-Formylethyl)-4,6-dihydroxypicolinate: NAD+ Oxidoreductase | 5-(beta-Formylethyl)-4,6-dihydroxypicolinate + H2O + NAD+ <=> 5-(beta-Carboxyethyl)-4,6-dihydroxypicolinate + 2 H+ + NADH | cytosol | - | WP_000542462.1 or SMSK564_RS06560 | -